One subsystem of AGORA2 Staphylococcus aureus M1578, a genome-scale metabolic model of Staphylococcus aureus M1578, version 2.01: 17 reactions and 16 genes.

1. ATP phosphoribosyltransferase, EC 2.4.2.17
   ATP + 5-Phospho-alpha-D-ribose 1-diphosphate => Diphosphate + 1-(5-Phosphoribosyl)-ATP  (cytosol)
   Genes: 1158506.3.2586_2.peg
   MetaNetX MNXR68424

2. phosphoribosyl-ATP pyrophosphatase, EC 3.6.1.31
   H2O + 1-(5-Phosphoribosyl)-ATP => H+ + Diphosphate + 1-(5-Phosphoribosyl)-AMP  (cytosol)
   Genes: 1158506.3.2578_5_4.peg
   MetaNetX MNXR4426

3. phosphoribosyl-AMP cyclohydrolase, EC 3.5.4.19
   H2O + 1-(5-Phosphoribosyl)-AMP => 1-(5-Phosphoribosyl)-5-[(5-phosphoribosylamino)methylideneamino]imidazole-4-carboxamide  (cytosol)
   Genes: 1158506.3.2578_5_4.peg
   MetaNetX MNXR4424

4. 1-(5-phosphoribosyl)-5-[(5-phosphoribosylamino)methylideneamino)imidazole-4-carboxamide isomerase, EC 5.3.1.16
   1-(5-Phosphoribosyl)-5-[(5-phosphoribosylamino)methylideneamino]imidazole-4-carboxamide <=> 5-[(5-phospho-1-deoxyribulos-1-ylamino)methylideneamino]-1-(5-phosphoribosyl)imidazole-4-carboxamide  (cytosol)
   Genes: 1158506.3.2580_6.peg
   MetaNetX MNXR4439

5. Imidazole-glycerol-3-phosphate synthase, EC 2.4.2.-
   L-glutamine + 5-[(5-phospho-1-deoxyribulos-1-ylamino)methylideneamino]-1-(5-phosphoribosyl)imidazole-4-carboxamide => 5-Amino-1-(5-Phospho-D-ribosyl)imidazole-4-carboxamide + D-erythro-1-(Imidazol-4-yl)glycerol 3-phosphate + L-glutamate + H+  (cytosol)
   Genes: 1158506.3.2581_7.peg
   MetaNetX MNXR31741

6. imidazoleglycerol-phosphate dehydratase, EC 4.2.1.19
   D-erythro-1-(Imidazol-4-yl)glycerol 3-phosphate => H2O + 3-(Imidazol-4-yl)-2-oxopropyl phosphate  (cytosol)
   Genes: 1158506.3.2582_8.peg
   MetaNetX MNXR3090

7. Histidinol-phosphate aminotransferase (EC 2.6.1.9)
   2-Oxoglutarate + L-Histidinol phosphate <=> L-glutamate + 3-(Imidazol-4-yl)-2-oxopropyl phosphate  (cytosol)
   Genes: UES_RS17085 and UES_RS07345
   MetaNetX MNXR31722

8. histidinol-phosphatase, EC 3.1.3.15
   H2O + L-Histidinol phosphate => L-Histidinol + phosphate  (cytosol)
   MetaNetX MNXR2969

9. histidinol dehydrogenase, EC 1.1.1.23
   H2O + L-Histidinol + 2 NAD+ => 3 H+ + L-histidine + 2 NADH  (cytosol)
   Genes: 1158506.3.2584_15.peg
   MetaNetX MNXR2968

10. Histidase, EC 4.3.1.3
   L-histidine => Ammonium + Urocanate  (cytosol)
   Genes: UES_RS17300
   MetaNetX MNXR83116

11. Urocanase, EC 4.2.1.49
   H2O + Urocanate => 4-Imidazolone-5-propanoate  (cytosol)
   Genes: UES_RS15380
   KEGG R02914; MetaNetX MNXR105150

12. Imidazolonepropionase, EC 3.5.2.7
   4-Imidazolone-5-propanoate + H2O => N-Formimidoyl-L-glutamate + H+  (cytosol)
   Genes: UES_RS15375
   Rhea 23663; KEGG R02288; MetaNetX MNXR100896

13. formimidoylglutamase, EC 3.5.3.8
   N-Formimidoyl-L-glutamate + H2O + H+ => Formamide + L-glutamate  (cytosol)
   Genes: UES_RS15395
   MetaNetX MNXR33152

14. L-histidinol:NAD+ oxidoreductase
   L-Histidinol + NAD+ <=> H+ + L-Histidinal + NADH  (cytosol)
   Genes: UES_RS17090
   MetaNetX MNXR58251

15. L-histidinal:NAD+ oxidoreductase
   H2O + L-Histidinal + NAD+ => 2 H+ + L-histidine + NADH  (cytosol)
   Genes: UES_RS17090
   MetaNetX MNXR59227

16. Imidazole Acetaldeyde Dehydrogenase, EC 1.2.1.3
   H2O + imidazole-4-acetaldehyde + NAD+ => 2 H+ + imidazol-4-ylacetate + NADH  (cytosol)
   Genes: UES_RS14360 or UES_RS13470
   Rhea 31062; KEGG R04065; MetaNetX MNXR95745

17. iad[c] amidohydrolase, EC 3.5.1.4
   H2O + Indole-3-acetamide => indole-3-acetate + Ammonium  (cytosol)
   Genes: UES_RS13905
   MetaNetX MNXR81679

Subsystem: Histidine metabolism